A KEGG organism pathway
Organism: Myxococcus faecalis (Prokaryotes > Bacteria > Myxococcota > Myxococcus)
Genes are placed on KEGG's reference pathway by orthology. The organism may not use every step.
Only part of this genome's gene assignments is listed here.

## Reaction sequence 1
(1) beta-D-Glucose 6-phosphate <=> D-Glucono-1,5-lactone 6-phosphate. beta-D-Glucose 6-phosphate + NADP+ <=> D-Glucono-1,5-lactone 6-phosphate + NADPH + H+ (R02736, EC 1.1.1.363, 1.1.1.49). Catalysed by glucose-6-phosphate 1-dehydrogenase: zwf (VZP55_05520). Alternatively: beta-D-Glucose 6-phosphate + NAD+ <=> D-Glucono-1,5-lactone 6-phosphate + NADH + H+ (R10907, EC 1.1.1.363). Catalysed by glucose-6-phosphate 1-dehydrogenase: zwf.
(2) D-Glucono-1,5-lactone 6-phosphate <=> 6-Phospho-D-gluconate. D-Glucono-1,5-lactone 6-phosphate + H2O <=> 6-Phospho-D-gluconate (R02035, EC 3.1.1.31). Catalysed by 6-phosphogluconolactonase: pgl (VZP55_05525).
(3) 6-Phospho-D-gluconate <=> D-Ribulose 5-phosphate. 6-Phospho-D-gluconate + NADP+ <=> D-Ribulose 5-phosphate + CO2 + NADPH + H+ (R01528, EC 1.1.1.44). Catalysed by 6-phosphogluconate dehydrogenase: gndA (VZP55_05530). Alternatively: 6-Phospho-D-gluconate + NAD+ <=> D-Ribulose 5-phosphate + CO2 + NADH + H+ (R10221, EC 1.1.1.343). Catalysed by 6-phosphogluconate dehydrogenase: gndA.

## Reaction sequence 2
(1) D-Fructose 6-phosphate + D-Glyceraldehyde 3-phosphate <=> D-Erythrose 4-phosphate + D-Xylulose 5-phosphate (R01067, EC 2.2.1.1). Catalysed by transketolase: VZP55_03490.
(2) D-Erythrose 4-phosphate + D-Fructose 6-phosphate <=> Sedoheptulose 7-phosphate + D-Glyceraldehyde 3-phosphate. Sedoheptulose 7-phosphate + D-Glyceraldehyde 3-phosphate <=> D-Erythrose 4-phosphate + D-Fructose 6-phosphate (R08575, EC 2.2.1.2). Catalysed by transaldolase: tal (VZP55_18155), fsa (VZP55_19700).
(3) Sedoheptulose 7-phosphate + D-Glyceraldehyde 3-phosphate <=> D-Ribose 5-phosphate + D-Xylulose 5-phosphate (R01641, EC 2.2.1.1). Catalysed by transketolase: VZP55_03490.
(4) D-Xylulose 5-phosphate <=> D-Ribulose 5-phosphate. D-Ribulose 5-phosphate <=> D-Xylulose 5-phosphate (R01529, EC 5.1.3.1). Catalysed by ribulose-phosphate 3-epimerase: rpe (VZP55_17850).
(5) D-Ribulose 5-phosphate <=> D-Ribose 5-phosphate. D-Ribose 5-phosphate <=> D-Ribulose 5-phosphate (R01056, EC 5.3.1.6). Catalysed by ribose 5-phosphate isomerase A: rpiA (VZP55_22090); ribose 5-phosphate isomerase B: rpiB (VZP55_25820).

## Reaction sequence 3 (genes listed for only part of it)
(1) Sulfate <=> Adenylyl sulfate. ATP + Sulfate <=> Diphosphate + Adenylyl sulfate (R00529, EC 2.7.7.4). Catalysed by sulfate adenylyltransferase subunit 2: cysD (VZP55_30430), cysD (VZP55_39530).
(2) Adenylyl sulfate <=> 3'-Phosphoadenylyl sulfate. ATP + Adenylyl sulfate <=> ADP + 3'-Phosphoadenylyl sulfate (R00509, EC 2.7.1.25). Catalysed by adenylylsulfate kinase: cysC (VZP55_30440), cysC (VZP55_33750).
(3) 3'-Phosphoadenylyl sulfate <=> Sulfite. Reaction R02021.
(4) Sulfite <=> Hydrogen sulfide. Hydrogen sulfide + 3 NADP+ + 3 H2O <=> Sulfite + 3 NADPH + 3 H+ (R00858, EC 1.8.1.2). Catalysed by sulfite reductase (NADPH) hemoprotein beta-component: cysI (VZP55_39545).

## Reaction sequence 4 (genes listed for only part of it)
(1) CO2 + D-Ribulose 1,5-bisphosphate <=> 3-Phospho-D-glycerate. Reaction R00024.
(2) 3-Phospho-D-glycerate <=> 3-Phospho-D-glyceroyl phosphate. Reaction R01512.
(3) 3-Phospho-D-glyceroyl phosphate <=> D-Glyceraldehyde 3-phosphate. D-Glyceraldehyde 3-phosphate + Orthophosphate + NAD+ <=> 3-Phospho-D-glyceroyl phosphate + NADH + H+ (R01061, EC 1.2.1.12). Catalysed by glyceraldehyde 3-phosphate dehydrogenase (phosphorylating): gap (VZP55_01000), gap (VZP55_36750).
(4) D-Glyceraldehyde 3-phosphate <=> Glycerone phosphate (R01015, EC 5.3.1.1). Catalysed by triosephosphate isomerase (TIM): tpiA (VZP55_36740).
(5) D-Glyceraldehyde 3-phosphate + Glycerone phosphate <=> D-Fructose 1,6-bisphosphate. D-Fructose 1,6-bisphosphate <=> Glycerone phosphate + D-Glyceraldehyde 3-phosphate (R01068, EC 4.1.2.13). Catalysed by fructose-bisphosphate aldolase, class II: fba (VZP55_10740).
(6) D-Fructose 1,6-bisphosphate <=> D-Fructose 6-phosphate. Reaction R00762.
(7) D-Fructose 6-phosphate + D-Glyceraldehyde 3-phosphate <=> D-Erythrose 4-phosphate + D-Xylulose 5-phosphate. Reaction R01067 (VZP55_03490), as in step 1 of reaction sequence 2.
(8) D-Erythrose 4-phosphate + Glycerone phosphate <=> Sedoheptulose 1,7-bisphosphate. Sedoheptulose 1,7-bisphosphate <=> Glycerone phosphate + D-Erythrose 4-phosphate (R01829, EC 4.1.2.13). Catalysed by fructose-bisphosphate aldolase, class II: fba.
(9) From the product of step 7: D-Erythrose 4-phosphate + D-Fructose 6-phosphate <=> Sedoheptulose 7-phosphate + D-Glyceraldehyde 3-phosphate. Reaction R08575 (tal, fsa), as in step 2 of reaction sequence 2.
(10) From the product of step 8: Sedoheptulose 1,7-bisphosphate <=> Sedoheptulose 7-phosphate. Reaction R01845.
(11) Sedoheptulose 7-phosphate + D-Glyceraldehyde 3-phosphate <=> D-Ribose 5-phosphate + D-Xylulose 5-phosphate. Reaction R01641 (VZP55_03490), as in step 3 of reaction sequence 2.
(12) D-Ribose 5-phosphate <=> D-Ribulose 5-phosphate. Reaction R01056 (rpiA, rpiB), as in step 5 of reaction sequence 2.
(13) From the product of step 11: D-Xylulose 5-phosphate <=> D-Ribulose 5-phosphate. Reaction R01529 (rpe), as in step 4 of reaction sequence 2.
(14) D-Ribulose 5-phosphate <=> D-Ribulose 1,5-bisphosphate. Reaction R01523.

## Further reactions
- Acetyl-CoA <=> Malonyl-CoA. ATP + Acetyl-CoA + HCO3- <=> ADP + Orthophosphate + Malonyl-CoA (R00742, EC 6.4.1.2). Catalysed by acetyl-CoA carboxylase, biotin carboxylase subunit: accC (VZP55_04590), accC (VZP55_20705); acetyl-CoA carboxylase carboxyl transferase subunit beta: accD (VZP55_37380); acetyl-CoA carboxylase biotin carboxyl carrier protein: accB (VZP55_20700).
- 3-Hydroxypropionyl-CoA <=> Propenoyl-CoA. 3-Hydroxypropionyl-CoA <=> Propenoyl-CoA + H2O (R03045, EC 4.2.1.17). Catalysed by enoyl-CoA hydratase: VZP55_08625; 3-hydroxyacyl-CoA dehydrogenase / enoyl-CoA hydratase / 3-hydroxybutyryl-CoA epimerase: fadJ (VZP55_22380).
- Succinate <=> Fumarate. Quinone + Succinate <=> Hydroquinone + Fumarate (R02164, EC 1.3.5.1). Catalysed by succinate dehydrogenase flavoprotein subunit: sdhA (VZP55_30830); succinate dehydrogenase iron-sulfur subunit: sdhB (VZP55_30835); succinate dehydrogenase cytochrome b subunit: VZP55_04820.
- Fumarate <=> (S)-Malate. (S)-Malate <=> Fumarate + H2O (R01082, EC 4.2.1.2). Catalysed by fumarate hydratase, class II: fumC (VZP55_17120).
- Crotonoyl-CoA <=> (S)-3-Hydroxybutanoyl-CoA. (S)-3-Hydroxybutanoyl-CoA <=> Crotonoyl-CoA + H2O (R03026, EC 4.2.1.17). Catalysed by enoyl-CoA hydratase: VZP55_08625; 3-hydroxyacyl-CoA dehydrogenase / enoyl-CoA hydratase / 3-hydroxybutyryl-CoA epimerase: fadJ.
- (S)-3-Hydroxybutanoyl-CoA <=> Acetoacetyl-CoA. (S)-3-Hydroxybutanoyl-CoA + NAD+ <=> Acetoacetyl-CoA + NADH + H+ (R01975, EC 1.1.1.35). Catalysed by 3-hydroxyacyl-CoA dehydrogenase / enoyl-CoA hydratase / 3-hydroxybutyryl-CoA epimerase: fadJ.
- 2-Hydroxymuconate semialdehyde <=> 2-Hydroxymuconate. 2-Hydroxymuconate semialdehyde + NAD+ + H2O <=> 2-Hydroxymuconate + NADH + H+ (R02762, EC 1.2.1.85). Catalysed by aminomuconate-semialdehyde/2-hydroxymuconate-6-semialdehyde dehydrogenase: VZP55_05815.
- 2-Hydroxy-5-methyl-cis,cis-muconic semialdehyde <=> 2-Hydroxy-5-methyl-cis,cis-muconate. 2-Hydroxy-5-methyl-cis,cis-muconic semialdehyde + NAD+ + H2O <=> 2-Hydroxy-5-methyl-cis,cis-muconate + NADH + H+ (R05353, EC 1.2.1.85). Catalysed by aminomuconate-semialdehyde/2-hydroxymuconate-6-semialdehyde dehydrogenase: VZP55_05815.
- Oxaloacetate <=> (S)-Malate. (S)-Malate + NAD+ <=> Oxaloacetate + NADH + H+ (R00342, EC 1.1.1.37). Catalysed by malate dehydrogenase: mdh (VZP55_30825).
- Succinate <=> Succinyl-CoA. ATP + Succinate + CoA <=> ADP + Orthophosphate + Succinyl-CoA (R00405, EC 6.2.1.5). Catalysed by succinyl-CoA synthetase alpha subunit: sucD (VZP55_30845); succinyl-CoA synthetase beta subunit: sucC (VZP55_30840).
- 2-Oxoglutarate <=> Isocitrate. Isocitrate + NADP+ <=> 2-Oxoglutarate + CO2 + NADPH + H+ (R00267, EC 1.1.1.42). Catalysed by isocitrate dehydrogenase: icd (VZP55_30820).
- Isocitrate <=> cis-Aconitate. Isocitrate <=> cis-Aconitate + H2O (R01900, EC 4.2.1.3). Catalysed by aconitate hydratase A / 2-methylisocitrate dehydratase: acnA (VZP55_03415).
- cis-Aconitate <=> Citrate. Citrate <=> cis-Aconitate + H2O (R01325, EC 4.2.1.3). Catalysed by aconitate hydratase A / 2-methylisocitrate dehydratase: acnA.
- Oxaloacetate + Acetyl-CoA <=> Citrate. Citrate + CoA <=> Acetyl-CoA + H2O + Oxaloacetate (R00351, EC 2.3.3.1). Catalysed by citrate synthase: VZP55_30720.
- Isocitrate <=> Oxalosuccinate. Isocitrate + NADP+ <=> Oxalosuccinate + NADPH + H+ (R01899, EC 1.1.1.42). Catalysed by isocitrate dehydrogenase: icd.
- Oxalosuccinate <=> 2-Oxoglutarate. Oxalosuccinate <=> 2-Oxoglutarate + CO2 (R00268, EC 1.1.1.42). Catalysed by isocitrate dehydrogenase: icd.
- 2-Oxoglutarate <=> L-Glutamate. L-Glutamate + NADP+ + H2O <=> 2-Oxoglutarate + Ammonia + NADPH + H+ (R00248, EC 1.4.1.13). Catalysed by glutamate synthase (NADPH) large chain: gltB (VZP55_32935).
- Glycine <=> L-Serine. 5,10-Methylenetetrahydrofolate + Glycine + H2O <=> Tetrahydrofolate + L-Serine (R00945, EC 2.1.2.1). Catalysed by glycine hydroxymethyltransferase: glyA (VZP55_25825).
- 2-Phospho-D-glycerate <=> Phosphoenolpyruvate. 2-Phospho-D-glycerate <=> Phosphoenolpyruvate + H2O (R00658, EC 4.2.1.11). Catalysed by enolase 1/2/3: eno (VZP55_27115).
- 5-Carboxy-2-pentenoyl-CoA <=> (3S)-3-Hydroxyadipyl-CoA. 5-Carboxy-2-pentenoyl-CoA + H2O <=> (3S)-3-Hydroxyadipyl-CoA (R06942, EC 4.2.1.17). Catalysed by enoyl-CoA hydratase: VZP55_08625; 3-hydroxyacyl-CoA dehydrogenase / enoyl-CoA hydratase / 3-hydroxybutyryl-CoA epimerase: fadJ.
- (3S)-3-Hydroxyadipyl-CoA <=> 3-Oxoadipyl-CoA. (3S)-3-Hydroxyadipyl-CoA + NAD+ <=> 3-Oxoadipyl-CoA + NADH + H+ (R06941, EC 1.1.1.35). Catalysed by 3-hydroxyacyl-CoA dehydrogenase / enoyl-CoA hydratase / 3-hydroxybutyryl-CoA epimerase: fadJ.
- 5,10-Methylenetetrahydrofolate <=> 5-Methyltetrahydrofolate. 5-Methyltetrahydrofolate + NAD+ <=> 5,10-Methylenetetrahydrofolate + NADH + H+ (R07168, EC 1.5.1.54). Catalysed by methylenetetrahydrofolate reductase (NADH): metF (VZP55_35490).
- (2R)-3-Sulfolactate <=> 3-Sulfopyruvate. (2R)-3-Sulfolactate + NAD+ <=> 3-Sulfopyruvate + NADH + H+ (R07136, EC 1.1.1.37). Catalysed by malate dehydrogenase: mdh.
- L-Aspartate <=> 4-Phospho-L-aspartate. ATP + L-Aspartate <=> ADP + 4-Phospho-L-aspartate (R00480, EC 2.7.2.4). Catalysed by bifunctional aspartokinase / homoserine dehydrogenase 1: thrA (VZP55_05400), thrA (VZP55_39905).
- 3-Oxopropanoate <=> Acetyl-CoA. 3-Oxopropanoate + CoA + NAD+ <=> Acetyl-CoA + CO2 + NADH + H+ (R00705, EC 1.2.1.18, 1.2.1.27). Catalysed by malonate-semialdehyde dehydrogenase (acetylating) / methylmalonate-semialdehyde dehydrogenase: mmsA (VZP55_10280).
- 3-Oxopropanoate <=> Acetyl-CoA. 3-Oxopropanoate + CoA + NADP+ <=> Acetyl-CoA + CO2 + NADPH + H+ (R00706, EC 1.2.1.18). Catalysed by malonate-semialdehyde dehydrogenase (acetylating) / methylmalonate-semialdehyde dehydrogenase: mmsA.
- 2-Oxo-2,3-dihydrofuran-5-acetate <=> 3-Oxoadipate. 2-Oxo-2,3-dihydrofuran-5-acetate + H2O <=> 3-Oxoadipate (R02991, EC 3.1.1.24). Catalysed by 3-oxoadipate enol-lactonase: VZP55_12300.
- Nitrite <=> Ammonia. Ammonia + 2 H2O + 6 Ferricytochrome c <=> Nitrite + 6 Ferrocytochrome c + 6 H+ (R05712, EC 1.7.2.2). Catalysed by cytochrome c nitrite reductase small subunit: nrfH (VZP55_17940).
- Thiosulfate <=> Sulfate. Thiosulfate + 5 H2O + 8 Ferricytochrome c <=> 2 Sulfate + 8 Ferrocytochrome c + 10 H+ (R10151). Catalysed by S-sulfosulfanyl-L-cysteine sulfohydrolase: VZP55_12180.
- (Z)-But-2-ene-1,2,3-tricarboxylate <=> (2S,3R)-3-Hydroxybutane-1,2,3-tricarboxylate. (2S,3R)-3-Hydroxybutane-1,2,3-tricarboxylate <=> (Z)-But-2-ene-1,2,3-tricarboxylate + H2O (R04425, EC 4.2.1.99). Catalysed by aconitate hydratase A / 2-methylisocitrate dehydratase: acnA.
- Acetaldehyde <=> Acetate. Acetaldehyde + NAD+ + H2O <=> Acetate + NADH + H+ (R00710, EC 1.2.1.3). Catalysed by aldehyde dehydrogenase (NAD+): VZP55_07450.
- Acetaldehyde <=> Acetate. Acetaldehyde + NADP+ + H2O <=> Acetate + NADPH + H+ (R00711, EC 1.2.1.-). Catalysed by aldehyde dehydrogenase: adh (VZP55_24340).
- (S)-Malate <=> Glyoxylate. (S)-Malate + CoA <=> Acetyl-CoA + H2O + Glyoxylate (R00472, EC 2.3.3.9). Catalysed by malate synthase: aceB (VZP55_17110).
- Pyruvate <=> Phosphoenolpyruvate. ATP + Pyruvate <=> ADP + Phosphoenolpyruvate (R00200, EC 2.7.1.40). Catalysed by pyruvate kinase: pyk (VZP55_17840), pyk (VZP55_30700).
- Pyruvate <=> Acetyl-CoA. Pyruvate + CoA + NAD+ <=> Acetyl-CoA + CO2 + NADH + H+ (R00209, EC 1.2.1.104). Catalysed by pyruvate dehydrogenase E1 component subunit alpha: pdhA (VZP55_37610); dihydrolipoyl dehydrogenase: lpdA (VZP55_28700).
- L-Glutamate <=> L-Glutamine. 2 L-Glutamate + NADP+ <=> L-Glutamine + 2-Oxoglutarate + NADPH + H+ (R00114, EC 1.4.1.13). Catalysed by glutamate synthase (NADPH) large chain: gltB.
- 2-Oxoglutarate <=> Succinyl-CoA. 2-Oxoglutarate + CoA + NAD+ <=> Succinyl-CoA + CO2 + NADH + H+ (R08549, EC 1.2.1.105). Catalysed by dihydrolipoyl dehydrogenase: lpdA; 2-oxoglutarate dehydrogenase E2 component (dihydrolipoamide succinyltransferase): odhB (VZP55_19220).
- L-Glutamate <=> L-Glutamyl-tRNA(Glu). tRNA(Glu) + L-Glutamate + ATP <=> L-Glutamyl-tRNA(Glu) + Diphosphate + AMP (R05578, EC 6.1.1.17). Catalysed by glutamyl-tRNA synthetase: gluQRS (VZP55_03870), gltX (VZP55_37550).
- L-Glutamyl-tRNA(Glu) <=> (S)-4-Amino-5-oxopentanoate. L-Glutamyl-tRNA(Glu) + NADPH + H+ <=> (S)-4-Amino-5-oxopentanoate + tRNA(Glu) + NADP+ (R04109, EC 1.2.1.70). Catalysed by glutamyl-tRNA reductase: hemA (VZP55_37705).
- 5-Aminolevulinate <=> Porphobilinogen. 2 5-Aminolevulinate <=> Porphobilinogen + 2 H2O (R00036, EC 4.2.1.24). Catalysed by porphobilinogen synthase: hemB (VZP55_33960).
- Porphobilinogen <=> Hydroxymethylbilane. 4 Porphobilinogen + H2O <=> Hydroxymethylbilane + 4 Ammonia (R00084, EC 2.5.1.61). Catalysed by hydroxymethylbilane synthase: hemC (VZP55_37700).
- Uroporphyrinogen III <=> Precorrin 2. 2 S-Adenosyl-L-methionine + Uroporphyrinogen III <=> 2 S-Adenosyl-L-homocysteine + Precorrin 2 (R03194, EC 2.1.1.107). Catalysed by uroporphyrin-III C-methyltransferase: cobA (VZP55_39525).
- Isocitrate <=> Glyoxylate. Isocitrate <=> Succinate + Glyoxylate (R00479, EC 4.1.3.1). Catalysed by isocitrate/methylisocitrate lyase: aceA (VZP55_17105).
- 3-Phospho-D-glycerate <=> 3-Phosphonooxypyruvate. 3-Phospho-D-glycerate + NAD+ <=> 3-Phosphonooxypyruvate + NADH + H+ (R01513, EC 1.1.1.95). Catalysed by D-3-phosphoglycerate dehydrogenase / 2-oxoglutarate reductase: serA (VZP55_17555).
- Hydrogen sulfide + O-Acetyl-L-serine <=> Acetate + L-Cysteine. O-Acetyl-L-serine + Hydrogen sulfide <=> L-Cysteine + Acetate (R00897, EC 2.5.1.47). Catalysed by cysteine synthase: VZP55_05280, cysK (VZP55_05415), VZP55_34200.
- L-Serine <=> 5,10-Methylenetetrahydromethanopterin. L-Serine + 5,6,7,8-Tetrahydromethanopterin <=> 5,10-Methylenetetrahydromethanopterin + Glycine + H2O (R09099, EC 2.1.2.1). Catalysed by glycine hydroxymethyltransferase: glyA.
- 2-Phospho-D-glycerate <=> 3-Phospho-D-glycerate (R01518, EC 5.4.2.12). Catalysed by 2,3-bisphosphoglycerate-independent phosphoglycerate mutase: gpmI (VZP55_04070).
- Homogentisate <=> 4-Maleylacetoacetate. Homogentisate + Oxygen <=> 4-Maleylacetoacetate (R02519, EC 1.13.11.5). Catalysed by homogentisate 1,2-dioxygenase: hmgA (VZP55_25280).
- 4-Maleylacetoacetate <=> 4-Fumarylacetoacetate (R03181, EC 5.2.1.2). Catalysed by maleylacetoacetate isomerase: maiA (VZP55_17605).
- Formate <=> CO2. Formate + NAD+ <=> H+ + CO2 + NADH (R00519, EC 1.17.1.9). Catalysed by formate dehydrogenase major subunit: fdh (VZP55_32610); formate dehydrogenase iron-sulfur subunit: VZP55_32615.
- Formaldehyde <=> Formate. Formaldehyde + NAD+ + H2O <=> Formate + NADH + H+ (R00604, EC 1.2.1.46). Catalysed by glutathione-independent formaldehyde dehydrogenase: fdhA (VZP55_14215).
- S-Formylglutathione <=> Formate. S-Formylglutathione + H2O <=> Formate + Glutathione (R00527, EC 3.1.2.12). Catalysed by S-formylglutathione hydrolase: fghA (VZP55_34380).
- D-Gluconic acid <=> 6-Phospho-D-gluconate. ATP + D-Gluconic acid <=> ADP + 6-Phospho-D-gluconate (R01737, EC 2.7.1.12). Catalysed by gluconokinase: VZP55_07530.
- L-Aspartate 4-semialdehyde <=> (2S,4S)-4-Hydroxy-2,3,4,5-tetrahydrodipicolinate. L-Aspartate 4-semialdehyde + Pyruvate <=> (2S,4S)-4-Hydroxy-2,3,4,5-tetrahydrodipicolinate + H2O (R10147, EC 4.3.3.7). Catalysed by 4-hydroxy-tetrahydrodipicolinate synthase: dapA (VZP55_19670).
- 3-Hydroxypimeloyl-CoA <=> 3-Oxopimeloyl-CoA. 3-Hydroxypimeloyl-CoA + NAD+ <=> 3-Oxopimeloyl-CoA + NADH + H+ (R05305, EC 1.1.1.35). Catalysed by 3-hydroxyacyl-CoA dehydrogenase / enoyl-CoA hydratase / 3-hydroxybutyryl-CoA epimerase: fadJ.
- 5-Hydroxyisourate <=> 5-Hydroxy-2-oxo-4-ureido-2,5-dihydro-1H-imidazole-5-carboxylate. 5-Hydroxyisourate + H2O <=> 5-Hydroxy-2-oxo-4-ureido-2,5-dihydro-1H-imidazole-5-carboxylate (R06601, EC 3.5.2.17). Catalysed by 5-hydroxyisourate hydrolase: uraH (VZP55_19945).
- (S)-Allantoin <=> Allantoate. (S)-Allantoin + H2O <=> Allantoate (R02425, EC 3.5.2.5). Catalysed by allantoinase: allB (VZP55_19930).
- Allantoate <=> (S)-Ureidoglycolate + Urea. Allantoate + H2O <=> (S)-Ureidoglycolate + Urea (R02422, EC 3.5.3.4). Catalysed by allantoicase: alc (VZP55_19935).
- Ammonia <=> L-Glutamine. ATP + L-Glutamate + Ammonia <=> ADP + Orthophosphate + L-Glutamine (R00253, EC 6.3.1.2). Catalysed by glutamine synthetase: VZP55_05880.
- D-Glucose 1-phosphate <=> UDP-glucose. UTP + D-Glucose 1-phosphate <=> Diphosphate + UDP-glucose (R00289, EC 2.7.7.9). Catalysed by UTP--glucose-1-phosphate uridylyltransferase: galU (VZP55_03100).
- O-Phospho-L-serine <=> L-Serine. O-Phospho-L-serine + H2O <=> L-Serine + Orthophosphate (R00582, EC 3.1.3.3). Catalysed by phosphoserine phosphatase: serB (VZP55_04735).
- D-Fructose 1-phosphate <=> Glycerone phosphate. D-Fructose 1-phosphate <=> Glycerone phosphate + D-Glyceraldehyde (R02568, EC 4.1.2.13). Catalysed by fructose-bisphosphate aldolase, class II: fba.
- D-Glucose 1-phosphate <=> alpha-D-Glucose 6-phosphate (R00959, EC 5.4.2.2). Catalysed by phosphoglucomutase: pgm (VZP55_25230).
- Butanoyl-CoA <=> Crotonoyl-CoA. Butanoyl-CoA + FAD <=> FADH2 + Crotonoyl-CoA (R01175, EC 1.3.8.1). Catalysed by butyryl-CoA dehydrogenase: VZP55_32255.
- Cholesterol <=> Cholest-4-en-3-one. Cholesterol + Oxygen <=> Cholest-4-en-3-one + Hydrogen peroxide (R01459, EC 1.1.3.6). Catalysed by cholesterol oxidase: VZP55_02485, VZP55_23170.
- Pyridoxamine <=> Pyridoxal. Pyridoxamine + H2O + Oxygen <=> Pyridoxal + Ammonia + Hydrogen peroxide (R01710, EC 1.4.3.5). Catalysed by pyridoxamine 5'-phosphate oxidase: pdxH (VZP55_03805).
- Pyridoxine <=> Pyridoxal. Pyridoxine + Oxygen <=> Pyridoxal + Hydrogen peroxide (R01711, EC 1.4.3.5). Catalysed by pyridoxamine 5'-phosphate oxidase: pdxH.
- O-Phospho-L-homoserine <=> L-Threonine. O-Phospho-L-homoserine + H2O <=> L-Threonine + Orthophosphate (R01466, EC 4.2.3.1). Catalysed by threonine synthase: VZP55_23115, thrC (VZP55_30150).
- L-Threonine <=> Glycine. L-Threonine <=> Glycine + Acetaldehyde (R00751, EC 4.1.2.48). Catalysed by threonine aldolase: ltaE (VZP55_03055).
- L-Homoserine <=> L-Aspartate 4-semialdehyde. L-Homoserine + NAD+ <=> L-Aspartate 4-semialdehyde + NADH + H+ (R01773, EC 1.1.1.3). Catalysed by bifunctional aspartokinase / homoserine dehydrogenase 1: thrA.
- L-Homoserine <=> L-Aspartate 4-semialdehyde. L-Homoserine + NADP+ <=> L-Aspartate 4-semialdehyde + NADPH + H+ (R01775, EC 1.1.1.3). Catalysed by bifunctional aspartokinase / homoserine dehydrogenase 1: thrA.
- LL-2,6-Diaminoheptanedioate <=> meso-2,6-Diaminoheptanedioate (R02735, EC 5.1.1.7). Catalysed by diaminopimelate epimerase: dapF (VZP55_24285).
- D-Allose 6-phosphate <=> D-Allulose 6-phosphate (R09030, EC 5.3.1.6). Catalysed by ribose 5-phosphate isomerase B: rpiB.
- Geranoyl-CoA <=> 3-(4-Methylpent-3-en-1-yl)pent-2-enedioyl-CoA. ATP + Geranoyl-CoA + HCO3- <=> ADP + Orthophosphate + 3-(4-Methylpent-3-en-1-yl)pent-2-enedioyl-CoA (R03494, EC 6.4.1.5). Catalysed by geranyl-CoA carboxylase beta subunit: VZP55_10450.
- (2E)-5-Methylhexa-2,4-dienoyl-CoA <=> 3-Hydroxy-5-methylhex-4-enoyl-CoA. (2E)-5-Methylhexa-2,4-dienoyl-CoA + H2O <=> 3-Hydroxy-5-methylhex-4-enoyl-CoA (R08093, EC 4.2.1.17). Catalysed by enoyl-CoA hydratase: VZP55_08625; 3-hydroxyacyl-CoA dehydrogenase / enoyl-CoA hydratase / 3-hydroxybutyryl-CoA epimerase: fadJ.
- 3-Hydroxy-5-methylhex-4-enoyl-CoA <=> 5-Methyl-3-oxo-4-hexenoyl-CoA. 3-Hydroxy-5-methylhex-4-enoyl-CoA + NAD+ <=> 5-Methyl-3-oxo-4-hexenoyl-CoA + NADH + H+ (R08094, EC 1.1.1.35). Catalysed by 3-hydroxyacyl-CoA dehydrogenase / enoyl-CoA hydratase / 3-hydroxybutyryl-CoA epimerase: fadJ.
- O-Phospho-L-serine <=> 3-Phosphonooxypyruvate. O-Phospho-L-serine + 2-Oxoglutarate <=> 3-Phosphonooxypyruvate + L-Glutamate (R04173, EC 2.6.1.52). Catalysed by phosphoserine aminotransferase: serC (VZP55_24920).
- 2,3,4,5-Tetrahydrodipicolinate <=> (2S,4S)-4-Hydroxy-2,3,4,5-tetrahydrodipicolinate. 2,3,4,5-Tetrahydrodipicolinate + NAD+ + H2O <=> (2S,4S)-4-Hydroxy-2,3,4,5-tetrahydrodipicolinate + NADH + H+ (R04198, EC 1.17.1.8). Catalysed by 4-hydroxy-tetrahydrodipicolinate reductase: dapB (VZP55_19675).
- 2,3,4,5-Tetrahydrodipicolinate <=> (2S,4S)-4-Hydroxy-2,3,4,5-tetrahydrodipicolinate. 2,3,4,5-Tetrahydrodipicolinate + NADP+ + H2O <=> (2S,4S)-4-Hydroxy-2,3,4,5-tetrahydrodipicolinate + NADPH + H+ (R04199, EC 1.17.1.8). Catalysed by 4-hydroxy-tetrahydrodipicolinate reductase: dapB.
- Protoanemonin <=> cis-Acetylacrylate. Protoanemonin + H2O <=> cis-Acetylacrylate (R05510, EC 3.1.1.45). Catalysed by carboxymethylenebutenolidase: VZP55_36350.
- N-Succinyl-LL-2,6-diaminoheptanedioate <=> N-Succinyl-2-L-amino-6-oxoheptanedioate. N-Succinyl-LL-2,6-diaminoheptanedioate + 2-Oxoglutarate <=> N-Succinyl-2-L-amino-6-oxoheptanedioate + L-Glutamate (R04475, EC 2.6.1.17). Catalysed by acetylornithine/N-succinyldiaminopimelate aminotransferase: VZP55_35645.
- cis-4-Carboxymethylenebut-2-en-4-olide <=> 2-Maleylacetate. cis-4-Carboxymethylenebut-2-en-4-olide + H2O <=> 2-Maleylacetate (R03893, EC 3.1.1.45). Catalysed by carboxymethylenebutenolidase: VZP55_36350.
- Chloroacetaldehyde <=> Chloroacetic acid. Chloroacetaldehyde + NAD+ + H2O <=> Chloroacetic acid + NADH + H+ (R05286, EC 1.2.1.3). Catalysed by aldehyde dehydrogenase (NAD+): VZP55_07450.
- trans-3-Chloroallyl aldehyde <=> trans-3-Chloroacrylic acid. trans-3-Chloroallyl aldehyde + H2O <=> trans-3-Chloroacrylic acid + 2 H+ (R05237, EC 1.2.1.3). Catalysed by aldehyde dehydrogenase (NAD+): VZP55_07450.
- cis-3-Chloroallyl aldehyde <=> cis-3-Chloroacrylic acid. cis-3-Chloroallyl aldehyde + H2O <=> cis-3-Chloroacrylic acid + 2 H+ (R05238, EC 1.2.1.3). Catalysed by aldehyde dehydrogenase (NAD+): VZP55_07450.
- cis-2-Chloro-4-carboxymethylenebut-2-en-1,4-olide <=> 2-Chloromaleylacetate. cis-2-Chloro-4-carboxymethylenebut-2-en-1,4-olide + H2O <=> 2-Chloromaleylacetate (R05511, EC 3.1.1.45). Catalysed by carboxymethylenebutenolidase: VZP55_36350.
- trans-4-Carboxymethylenebut-2-en-4-olide <=> 2-Maleylacetate. trans-4-Carboxymethylenebut-2-en-4-olide + H2O <=> 2-Maleylacetate (R06838, EC 3.1.1.45). Catalysed by carboxymethylenebutenolidase: VZP55_36350.
- 2,5-Dichloro-carboxymethylenebut-2-en-4-olide <=> 2,5-Dichloro-4-oxohex-2-enedioate. 2,5-Dichloro-carboxymethylenebut-2-en-4-olide + H2O <=> 2,5-Dichloro-4-oxohex-2-enedioate (R06835, EC 3.1.1.45). Catalysed by carboxymethylenebutenolidase: VZP55_36350.
- Links (R)-(+)-Citronellal and Citronellate. (R)-(+)-Citronellal + NAD+ + H2O <=> Citronellate + NADH + H+ (R08087, EC 1.2.1.-). Catalysed by citronellol/citronellal dehydrogenase: VZP55_10465; citronellol/citronellal dehydrogenase: VZP55_11895.
- Links (S)-(-)-Citronellal and Citronellate. (S)-(-)-Citronellal + NAD+ + H2O <=> Citronellate + NADH + H+ (R08096, EC 1.2.1.-). Catalysed by citronellol/citronellal dehydrogenase: VZP55_10465; citronellol/citronellal dehydrogenase: VZP55_11895.
- 5-Fluoromuconolactone <=> 2-Maleylacetate. 5-Fluoromuconolactone + H2O <=> 2-Maleylacetate + Hydrofluoric acid (R08120, EC 3.1.1.45). Catalysed by carboxymethylenebutenolidase: VZP55_36350.
- 4-Fluoromuconolactone <=> 2-Maleylacetate. 4-Fluoromuconolactone + H2O <=> 2-Maleylacetate + Hydrofluoric acid (R08121, EC 3.1.1.45). Catalysed by carboxymethylenebutenolidase: VZP55_36350.
- 2,3,5-Trichlorodienelactone <=> 2,3,5-Trichloromaleylacetate. 2,3,5-Trichlorodienelactone + H2O <=> 2,3,5-Trichloromaleylacetate (R09136, EC 3.1.1.45). Catalysed by carboxymethylenebutenolidase: VZP55_36350.
- 3-Chloro-2-methyldienelactone <=> 3-Chloro-2-methylmaleylacetate. 3-Chloro-2-methyldienelactone + H2O <=> 3-Chloro-2-methylmaleylacetate (R09220, EC 3.1.1.45). Catalysed by carboxymethylenebutenolidase: VZP55_36350.
- 2-Chloro-5-methyl-cis-dienelactone <=> 2-Chloro-5-methylmaleylacetate. 2-Chloro-5-methyl-cis-dienelactone + H2O <=> 2-Chloro-5-methylmaleylacetate (R09222, EC 3.1.1.45). Catalysed by carboxymethylenebutenolidase: VZP55_36350.
- Links beta-Citronellol and (R)-(+)-Citronellal. beta-Citronellol + NAD+ <=> (R)-(+)-Citronellal + NADH + H+ (R10125, EC 1.1.1.-). Catalysed by citronellol/citronellal dehydrogenase: VZP55_10465; citronellol/citronellal dehydrogenase: VZP55_11895.
- Links (-)-Citronellol and (S)-(-)-Citronellal. (-)-Citronellol + NAD+ <=> (S)-(-)-Citronellal + NADH + H+ (R10126, EC 1.1.1.-). Catalysed by citronellol/citronellal dehydrogenase: VZP55_10465; citronellol/citronellal dehydrogenase: VZP55_11895.

This pathway is Microbial metabolism in diverse environments - Myxococcus faecalis.
KEGG pathway mfae01120
Class: Pathway map

## Modules complete in this genome
- Pentose phosphate pathway, oxidative phase, glucose-6P => ribulose-5P (M00006)
- Pentose phosphate pathway, non-oxidative phase, fructose-6P => ribose-5P (M00007)
- Assimilatory sulfate reduction, sulfate => H2S (M00176)
